SRR9274651.asm1 (Gibbons-Lab/2021_microbiome_course_data): Methylglyoxal Metabolism
Organism: an organism or community that the file does not name
4 reactions and 7 genes.
The model file names no subsystems; reactions are grouped by the subsystem or pathway that their identifiers have in BiGG, VMH, KEGG or MetaCyc, so a group may be only a fragment of its pathway.

reaction | equation | compartment | EC | gene rule | PMID
MGSA: Methylglyoxal synthase | Dihydroxyacetone phosphate → Methylglyoxal + Phosphate | cytosol | 4.2.3.3 | k141_7_23 (can also be spontaneous) | -
ALR2: Aldose reductase (methylglyoxal) | H+ + Methylglyoxal + Nicotinamide adenine dinucleotide phosphate - reduced → Acetol cytosol + Nicotinamide adenine dinucleotide phosphate | cytosol | 1.1.1.- | k141_10_194 or k141_12_1 or k141_16_12 or k141_1_17 or k141_1_227 | -
LALDO2x: D-Lactaldehyde:NAD+ 1-oxidoreductase | H+ + Methylglyoxal + Nicotinamide adenine dinucleotide - reduced → D-Lactaldehyde + Nicotinamide adenine dinucleotide | cytosol | 1.1.1.78, 1.1.1.79 | k141_10_194 or k141_12_1 | -
LCARR: Lacaldehyde reductase (R-propane-1,2-diol forming) | H+ + D-Lactaldehyde + Nicotinamide adenine dinucleotide - reduced ⇌ (R)-Propane-1,2-diol + Nicotinamide adenine dinucleotide | cytosol | 1.1.1.77 | k141_10_194 or k141_11_293 | -